Fluorobenzoate degradation in Acidobacterium capsulatum (strain ATCC 51196 / DSM 11244 / JCM 7670)
Subsystem of Path2Models BMID000000141393, a genome-scale metabolic model of Acidobacterium capsulatum (strain ATCC 51196 / DSM 11244 / JCM 7670). It holds 2 reactions and 2 genes.
The model assigns no subsystems; reactions are grouped by the KEGG pathway of their KEGG reaction, so a group may be only a fragment of its pathway. Arrows are two-way because the pipeline did not curate directions.

- H2O + 4-Fluoromuconolactone ⇌ 2 H(+) + maleylacetate + fluoride in the intracellular. 4-fluoromuconolactone lactonohydrolase (EC 3.1.1.45), encoded by ACP_0146 or ACP_3300.
- H2O + 5-Fluoromuconolactone ⇌ 2 H(+) + maleylacetate + fluoride in the intracellular. 5-fluoromuconolactone lactonohydrolase (EC 3.1.1.45), encoded by ACP_0146 or ACP_3300.